Degradation of flavonoids - Arthrobacter sp. Hiyo8
KEGG pathway arh00946
Organism: Arthrobacter sp. Hiyo8 (Prokaryotes > Bacteria > Actinomycetota > Arthrobacter)
Projected from a reference pathway through KEGG orthologs, so not all of it need apply to this organism.
Class: Metabolism > Biosynthesis of other secondary metabolites

[Reactions]
  Daidzin => Daidzein. Daidzin + H2O <=> Daidzein + beta-D-Glucose (R13051, EC 3.2.1.21). Catalysed by beta-glucosidase: AHiyo8_09020; beta-glucosidase: AHiyo8_30730, AHiyo8_50710.
  Genistin => Genistein. Genistin + H2O <=> Genistein + beta-D-Glucose (R13052, EC 3.2.1.21). Catalysed by beta-glucosidase: AHiyo8_09020; beta-glucosidase: AHiyo8_30730, AHiyo8_50710.
  Isoquercitrin => Quercetin. Isoquercitrin + H2O <=> Quercetin + beta-D-Glucose (R13065, EC 3.2.1.21). Catalysed by beta-glucosidase: AHiyo8_09020; beta-glucosidase: AHiyo8_30730, AHiyo8_50710.
  Naringenin 7-O-beta-D-glucoside => Naringenin. Naringenin 7-O-beta-D-glucoside + H2O <=> Naringenin + beta-D-Glucose (R13081, EC 3.2.1.21). Catalysed by beta-glucosidase: AHiyo8_09020; beta-glucosidase: AHiyo8_30730, AHiyo8_50710.
